# Cobalamin transport and metabolism - Bradyrhizobium sp. NDS-1
KEGG pathway bran04980
Organism: Bradyrhizobium sp. NDS-1 (Prokaryotes > Bacteria > Alphaproteobacteria > Bradyrhizobium)
Derived from the reference map by orthology, which does not show that the pathway is active here.
Only part of this genome's gene assignments is listed here.
Class: Organismal Systems > Digestive system

Interactions and regulation (reference wiring, genes placed by orthology)
* Key: -> activation, -| inhibition, => induced expression, =| repressed expression, --- binding, -+- dissociation, ..> indirect effect, -/- lost interaction, ... state change.
* Cobamide coenzyme --- meaB

Genes
* metH (RX330_32425): 5-methyltetrahydrofolate--homocysteine methyltransferase [K00548; EC 2.1.1.13]
* meaB (RX330_26150): GTPase [K07588; EC 3.6.5.-]
